49688 (SBRG/Pseudomonas_putida_GEMs): Valine, leucine, and isoleucine metabolism
Organism: an organism or community that the file does not name
20 reactions and 15 genes.
The model file names no subsystems; reactions are grouped by the subsystem or pathway that their identifiers have in BiGG, VMH, KEGG or MetaCyc, so a group may be only a fragment of its pathway.

- (S)-3-Hydroxyisobutyryl-CoA + H2O => 3-Hydroxy-2-methylpropanoate + CoA + H+ in the cytosol. 3 hydroxyisobutyryl CoA hydrolase (EC 3.1.2.4), no gene assigned.
- 3-Hydroxy-2-methylpropanoate + NAD+ => H+ + (S)-Methylmalonate semialdehyde + NADH in the cytosol. 3 hydroxyisobutyrate dehydrogenase (EC 1.1.1.31), encoded by PP_4666.
- L-Alanine + (S)-Methylmalonate semialdehyde <=> L-3-Amino-isobutanoate + Pyruvate in the cytosol. L 3 aminoisobutyrate transaminase (EC 2.6.1.22), encoded by PP_0596.
- 2-Oxobutanoate + H+ + Pyruvate => (S)-2-Aceto-2-hydroxybutanoate + CO2 in the cytosol. 2 aceto 2 hydroxybutanoate synthase (EC 2.2.1.6), encoded by PP_4679 and PP_4680.
- (S)-2-Aceto-2-hydroxybutanoate + H+ + NADPH <=> (R)-2,3-Dihydroxy-3-methylpentanoate + NADP+ in the cytosol. ketol acid reductoisomerase 2 Acetolactate (EC 1.1.1.86), encoded by PP_4678.
- (R)-2,3-Dihydroxy-3-methylpentanoate => (S)-3-Methyl-2-oxopentanoate + H2O in the cytosol. Dihydroxy acid dehydratase 2 3 dihydroxy 3 methylpentanoate (EC 4.2.1.9), encoded by PP_5128.
- 2-Oxoglutarate + L-Isoleucine <=> (S)-3-Methyl-2-oxopentanoate + L-Glutamate in the cytosol. isoleucine transaminase (EC 2.6.1.42), encoded by PP_3511.
- 2-Oxoglutarate + L-Leucine <=> 4-Methyl-2-oxopentanoate + L-Glutamate in the cytosol. leucine transaminase (EC 2.6.1.6), encoded by PP_3511.
- 2-Oxoglutarate + L-Valine <=> 3-Methyl-2-oxobutanoate + L-Glutamate in the cytosol. valine transaminase (EC 2.6.1.42), encoded by PP_3511.
- 3-Methyl-2-oxobutanoate + Acetyl-CoA + H2O => 3-Carboxy-3-hydroxy-4-methylpentanoate + CoA + H+ in the cytosol. 2 isopropylmalate synthase (EC 4.1.3.12), encoded by PP_1025.
- 2-Isopropylmaleate + H2O <=> 3-Carboxy-3-hydroxy-4-methylpentanoate in the cytosol. 2 isopropylmalate hydratase (EC 4.2.1.33), encoded by PP_1985 and PP_1986.
- H2O + NAD+ + L-Valine <=> 3-Methyl-2-oxobutanoate + H+ + NADH + Ammonium in the cytosol. Valine dehydrogenase (EC 1.4.1.9), encoded by PP_4617.
- H+ + 2 Pyruvate => (S)-2-Acetolactate + CO2 in the cytosol. acetolactate synthase (EC 4.1.3.18), encoded by (PP_4679 and PP_4680) or PP_3365.
- (R)-2,3-Dihydroxy-3-methylbutanoate + NADP+ <=> (S)-2-Acetolactate + H+ + NADPH in the cytosol. ketol acid reductoisomerase 2 3 dihydroxy 3 methylbutanoate (EC 1.1.1.86), encoded by PP_4678.
- 2 Isobutyryl-CoA + O2 => 2 2-Methylprop-2-enoyl-CoA + 2 H2O in the cytosol. acyl CoA dehydrogenase Isobutiryl CoA (EC 1.3.99.2), no gene assigned.
- (R)-2,3-Dihydroxy-3-methylbutanoate => 3-Methyl-2-oxobutanoate + H2O in the cytosol. dihydroxy acid dehydratase 2 3 dihydroxy 3 methylbutanoate (EC 4.2.1.9), encoded by PP_5128.
- 3-Carboxy-2-hydroxy-4-methylpentanoate + NAD+ => 3-Carboxy-4-methyl-2-oxopentanoate + H+ + NADH in the cytosol. 3 isopropylmalate dehydrogenase (EC 1.1.1.85), encoded by PP_1988.
- 3-Carboxy-4-methyl-2-oxopentanoate + H+ => 4-Methyl-2-oxopentanoate + CO2 in the cytosol. 2 Oxo 4 methyl 3 carboxypentanoate decarboxylation (EC 1.1.1.85), encoded by PP_s0001.
- 3-Carboxy-2-hydroxy-4-methylpentanoate <=> 2-Isopropylmaleate + H2O in the cytosol. 3 isopropylmalate dehydratase (EC 4.2.1.33), encoded by PP_1985 and PP_1986.
- 3-Methylbutanoic acid + ATP + CoA => AMP + Isovaleryl-CoA + Diphosphate in the cytosol. Isovaleryl CoA synthetase, encoded by PP_4063.

Genes: PP_0596, PP_4679, PP_4680, PP_3365, PP_5128, PP_4666, PP_3511, PP_1988, PP_1985, PP_1986, PP_1025, PP_4063, PP_4678, PP_s0001, PP_4617